One subsystem of L_lactis_310 (DriesClose/Validation-PaRMMoSaHN), a genome-scale metabolic model of an organism or community that the file does not name: 33 reactions and 1 gene.

- ATP + CoA + Butyrate -> PPi + H+ + AMP + Butyryl-CoA in the cytosol. Butanoate:CoA ligase (AMP-forming) (EC 6.2.1.2, 6.2.1.3), encoded by MAHDIM_04390. KEGG R01176; MetaNetX MNXR106852.
- ATP + CoA + Palmitate -> PPi + H+ + AMP + Palmitoyl-CoA in the cytosol. Palmitate:CoA ligase (AMP-forming) (EC 6.2.1.2, 6.2.1.3), encoded by MAHDIM_04390. KEGG R01280; MetaNetX MNXR99153.
- ATP + CoA + fa1 -> PPi + AMP + fa1coa in the cytosol. FACOAL140(ISO) (EC 6.2.1.2, 6.2.1.3), encoded by MAHDIM_04390.
- ATP + CoA + fa4 -> PPi + AMP + fa4coa in the cytosol. FACOAL150(anteiso) (EC 6.2.1.2, 6.2.1.3), encoded by MAHDIM_04390.
- ATP + CoA + fa3 -> PPi + AMP + fa3coa in the cytosol. FACOAL150(ISO) (EC 6.2.1.2, 6.2.1.3), encoded by MAHDIM_04390.
- ATP + CoA + fa6 -> PPi + AMP + fa6coa in the cytosol. FACOAL160(ISO) (EC 6.2.1.2, 6.2.1.3), encoded by MAHDIM_04390.
- ATP + CoA + fa12 -> PPi + AMP + fa12coa in the cytosol. FACOAL170(anteiso) (EC 6.2.1.2, 6.2.1.3), encoded by MAHDIM_04390.
- ATP + CoA + fa11 -> PPi + AMP + fa11coa in the cytosol. FACOAL170(ISO) (EC 6.2.1.2, 6.2.1.3), encoded by MAHDIM_04390.
- ATP + CoA + Myristic acid -> PPi + H+ + AMP + Myristoyl-CoA in the cytosol. acyl-coenzyme A ligase (EC 6.2.1.2, 6.2.1.3), encoded by MAHDIM_04390.
- ATP [cytosol] + CoA [cytosol] + H+ [extracellular space] + Decanoate [extracellular space] -> PPi [cytosol] + 2 H+ [cytosol] + AMP [cytosol] + Decanoyl-CoA [cytosol]. fatty-acid-CoA ligase (decanoate transport via vectoral Co-A coupling) (EC 6.2.1.2, 6.2.1.3), encoded by MAHDIM_04390.
- ATP [cytosol] + CoA [cytosol] + H+ [extracellular space] + ddca [extracellular space] -> PPi [cytosol] + 2 H+ [cytosol] + AMP [cytosol] + Lauroyl-CoA [cytosol]. fatty-acid-CoA ligase (dodecanoate transport via vectoral Co-A coupling) (EC 6.2.1.2, 6.2.1.3), encoded by MAHDIM_04390.
- ATP [cytosol] + CoA [cytosol] + H+ [extracellular space] + Myristic acid [extracellular space] -> PPi [cytosol] + 2 H+ [cytosol] + AMP [cytosol] + Myristoyl-CoA [cytosol]. fatty-acid-CoA ligase (tetradecanoate transport via vectoral Co-A coupling) (EC 6.2.1.2, 6.2.1.3), encoded by MAHDIM_04390.
- ATP [cytosol] + CoA [cytosol] + H+ [extracellular space] + tetradecenoate [extracellular space] -> PPi [cytosol] + H+ [cytosol] + AMP [cytosol] + Tetradecenoyl-CoA [cytosol]. fatty-acid-CoA ligase (tetradecenoate transport via vectoral Co-A coupling) (EC 6.2.1.2, 6.2.1.3), encoded by MAHDIM_04390.
- ATP [cytosol] + CoA [cytosol] + H+ [extracellular space] + Palmitate [extracellular space] -> PPi [cytosol] + 2 H+ [cytosol] + AMP [cytosol] + Palmitoyl-CoA [cytosol]. fatty-acid-CoA ligase (hexadecanoate transport via vectoral Co-A coupling) (EC 6.2.1.2, 6.2.1.3), encoded by MAHDIM_04390.
- ATP [cytosol] + CoA [cytosol] + H+ [extracellular space] + hexadecenoate [extracellular space] -> PPi [cytosol] + H+ [cytosol] + AMP [cytosol] + Hexadecenoyl-CoA [cytosol]. fatty-acid-CoA ligase (hexadecenoate transport via vectoral Co-A coupling) (EC 6.2.1.2, 6.2.1.3), encoded by MAHDIM_04390.
- ATP [cytosol] + CoA [cytosol] + H+ [extracellular space] + ocdca [extracellular space] -> PPi [cytosol] + 2 H+ [cytosol] + AMP [cytosol] + strcoa [cytosol]. fatty-acid-CoA ligase (octadecanoate transport via vectoral Co-A coupling) (EC 6.2.1.2, 6.2.1.3), encoded by MAHDIM_04390.
- ATP [cytosol] + CoA [cytosol] + H+ [extracellular space] + octadecenoate [extracellular space] -> PPi [cytosol] + H+ [cytosol] + AMP [cytosol] + Octadecenoyl-CoA [cytosol]. fatty-acid-CoA ligase (octadecenoate transport via vectoral Co-A coupling) (EC 6.2.1.2, 6.2.1.3), encoded by MAHDIM_04390.
- ATP [cytosol] + CoA [cytosol] + H+ [extracellular space] + Hexanoate [extracellular space] -> PPi [cytosol] + 2 H+ [cytosol] + AMP [cytosol] + Hexanoyl-CoA [cytosol]. fatty-acid-CoA ligase (hexanoate transport via vectoral Co-A coupling) (EC 6.2.1.2, 6.2.1.3), encoded by MAHDIM_04390.
- ATP [cytosol] + CoA [cytosol] + H+ [extracellular space] + octanoate [extracellular space] -> PPi [cytosol] + 2 H+ [cytosol] + AMP [cytosol] + Octanoyl-CoA [cytosol]. fatty-acid-CoA ligase (octanoate transport via vectoral Co-A coupling) (EC 6.2.1.2, 6.2.1.3), encoded by MAHDIM_04390.
- ATP + CoA + octanoate -> PPi + H+ + AMP + Octanoyl-CoA in the cytosol. octanoyl-CoA ligase (EC 6.2.1.2, 6.2.1.3), encoded by MAHDIM_04390. MetaNetX MNXR99205.
- ATP + CoA + octadecynoate -> PPi + AMP + Octadecynoyl-CoA in the cytosol. fatty-acid--CoA ligase (octadecynoate) (EC 6.2.1.2, 6.2.1.3), encoded by MAHDIM_04390.
- ATP + CoA + ocdca -> PPi + H+ + AMP + strcoa in the cytosol. acyl-coenzyme A ligase (EC 6.2.1.2, 6.2.1.3), encoded by MAHDIM_04390. MetaNetX MNXR99164.
- ATP + CoA + ddca -> PPi + H+ + AMP + Lauroyl-CoA in the cytosol. acyl-coenzyme A ligase (EC 6.2.1.2, 6.2.1.3), encoded by MAHDIM_04390. MetaNetX MNXR120051.
- ATP + CoA + Decanoate -> PPi + H+ + AMP + Decanoyl-CoA in the cytosol. fatty-acid--CoA ligase (decanoate), peroxisomal (EC 6.2.1.2, 6.2.1.3), encoded by MAHDIM_04390. MetaNetX MNXR118203.
- ATP + CoA + Fatty acid (Iso-C16:1) <-> PPi + H+ + AMP + Iso-C16:1 CoA in the cytosol. fatty-acid--CoA ligase (Iso-C16:1) (EC 6.2.1.2, 6.2.1.3), encoded by MAHDIM_04390.
- ATP + CoA + Fatty acid (Anteiso-C17:1) <-> PPi + H+ + AMP + Anteiso-C17:1 CoA in the cytosol. fatty-acid--CoA ligase (anteiso-C17:1) (EC 6.2.1.2, 6.2.1.3), encoded by MAHDIM_04390.
- ATP + CoA + Fatty acid (Iso-C17:1) <-> PPi + H+ + AMP + Iso-C17:1 CoA in the cytosol. fatty-acid--CoA ligase (Iso-C17:1) (EC 6.2.1.2, 6.2.1.3), encoded by MAHDIM_04390.
- ATP + CoA + fa1 -> PPi + AMP + Iso-C14:0 CoA in the cytosol. fatty-acid--CoA ligase (Iso-C14:0) (EC 6.2.1.2, 6.2.1.3), encoded by MAHDIM_04390.
- ATP + CoA + fa4 -> PPi + AMP + Anteiso-C15:0 CoA in the cytosol. fatty-acid--CoA ligase (anteiso-C15:0) (EC 6.2.1.2, 6.2.1.3), encoded by MAHDIM_04390.
- ATP + CoA + fa3 -> PPi + AMP + Iso-C15:0 CoA in the cytosol. fatty-acid--CoA ligase (Iso-C15:0) (EC 6.2.1.2, 6.2.1.3), encoded by MAHDIM_04390.
- ATP + CoA + fa6 -> PPi + AMP + Iso-C16:0 CoA in the cytosol. fatty-acid--CoA ligase (Iso-C16:0) (EC 6.2.1.2, 6.2.1.3), encoded by MAHDIM_04390.
- ATP + CoA + fa11 -> PPi + AMP + Iso-C17:0 CoA in the cytosol. fatty-acid--CoA ligase (Iso-C17:0) (EC 6.2.1.2, 6.2.1.3), encoded by MAHDIM_04390.
- ATP + CoA + Oleate -> PPi + H+ + AMP + cis-octadec-9-enoyl-coa in the cytosol. acyl coa transferase (c18:1(c9)) (EC 6.2.1.2, 6.2.1.3), encoded by MAHDIM_04390. MetaNetX MNXR122919.

Subsystem: gamma-linolenate biosynthesis II (animals)